Pathway: Biosynthesis of nucleotide sugars - Methanocaldococcus jannaschii
KEGG pathway mja01250
Organism: Methanocaldococcus jannaschii (Prokaryotes > Archaea > Methanobacteriota > Methanocaldococcus)
Derived from the reference map by orthology, which does not show that the pathway is active here.
Class: Pathway map

UDP-GlcNAc biosynthesis, prokaryotes, Fru-6P => UDP-GlcNAc (module M00909, complete in this genome):
(1) D-Fructose 6-phosphate => D-Glucosamine 6-phosphate. L-Glutamine + D-Fructose 6-phosphate <=> L-Glutamate + D-Glucosamine 6-phosphate (R00768, EC 2.6.1.16). Catalysed by glutamine---fructose-6-phosphate transaminase (isomerizing): MJ_1420.
(2) D-Glucosamine 6-phosphate => alpha-D-Glucosamine 1-phosphate. alpha-D-Glucosamine 1-phosphate <=> D-Glucosamine 6-phosphate (R02060, EC 5.4.2.10). Catalysed by phosphoglucosamine mutase: MJ_1100.
(3) alpha-D-Glucosamine 1-phosphate => N-Acetyl-alpha-D-glucosamine 1-phosphate. Acetyl-CoA + alpha-D-Glucosamine 1-phosphate <=> CoA + N-Acetyl-alpha-D-glucosamine 1-phosphate (R05332, EC 2.3.1.157). Catalysed by UDP-N-acetylglucosamine diphosphorylase / glucose-1-phosphate thymidylyltransferase / UDP-N-acetylgalactosamine diphosphorylase / glucosamine-1-phosphate N-acetyltransferase / galactosamine-1-phosphate N-acetyltransferase: MJ_1101.
(4) N-Acetyl-alpha-D-glucosamine 1-phosphate => UDP-N-acetyl-alpha-D-glucosamine. UTP + N-Acetyl-alpha-D-glucosamine 1-phosphate <=> Diphosphate + UDP-N-acetyl-alpha-D-glucosamine (R00416, EC 2.7.7.23). Catalysed by UDP-N-acetylglucosamine diphosphorylase / glucose-1-phosphate thymidylyltransferase / UDP-N-acetylgalactosamine diphosphorylase / glucosamine-1-phosphate N-acetyltransferase / galactosamine-1-phosphate N-acetyltransferase: MJ_1101.

UDP-GlcA/GalA biosynthesis, UDP-Glc => UDP-GlcA => UDP-GalA (module M00999, complete in this genome):
(1) UDP-glucose => UDP-glucuronate. UDP-glucose + H2O + 2 NAD+ <=> UDP-glucuronate + 2 NADH + 2 H+ (R00286, EC 1.1.1.22). Catalysed by UDPglucose 6-dehydrogenase: MJ_1054.
(2) UDP-glucuronate <=> UDP-D-galacturonate (R01385, EC 5.1.3.6). Catalysed by UDP-glucuronate 4-epimerase: MJ_1055.

UDP-ManNAcA biosynthesis, UDP-GlcNAc => UDP-ManNAcA (module M01014, complete in this genome):
(1) UDP-N-acetyl-alpha-D-glucosamine <=> UDP-N-acetyl-D-mannosamine (R00420, EC 5.1.3.14). Catalysed by UDP-N-acetylglucosamine 2-epimerase (non-hydrolysing): MJ_1504.
(2) UDP-N-acetyl-D-mannosamine => UDP-N-acetyl-D-mannosaminouronate. UDP-N-acetyl-D-mannosamine + 2 NAD+ + H2O <=> UDP-N-acetyl-D-mannosaminouronate + 2 NADH + 2 H+ (R03317, EC 1.1.1.336). Catalysed by UDP-N-acetyl-D-mannosaminuronic acid dehydrogenase: MJ_0428.

UDP-GalNAc biosynthesis, Fru-6P => UDP-GalNAc (module M01002, partly present):
(1) D-Fructose 6-phosphate => D-Glucosamine 6-phosphate. Reaction R00768 (MJ_1420), as in step 1 of module M00909.
(2) D-Glucosamine 6-phosphate <=> D-Galactosamine 6-phosphate. Reaction R12220. No gene is listed for this step.
(3) D-Galactosamine 6-phosphate => alpha-D-Galactosamine 1-phosphate. Reaction R12221. No gene is listed for this step.
(4) alpha-D-Galactosamine 1-phosphate => N-Acetyl-alpha-D-galactosamine 1-phosphate. Acetyl-CoA + alpha-D-Galactosamine 1-phosphate <=> CoA + N-Acetyl-alpha-D-galactosamine 1-phosphate (R12242, EC 2.3.1.276). Catalysed by UDP-N-acetylglucosamine diphosphorylase / glucose-1-phosphate thymidylyltransferase / UDP-N-acetylgalactosamine diphosphorylase / glucosamine-1-phosphate N-acetyltransferase / galactosamine-1-phosphate N-acetyltransferase: MJ_1101.
(5) N-Acetyl-alpha-D-galactosamine 1-phosphate => UDP-N-acetyl-D-galactosamine. UTP + N-Acetyl-alpha-D-galactosamine 1-phosphate <=> Diphosphate + UDP-N-acetyl-D-galactosamine (R10183, EC 2.7.7.83). Catalysed by UDP-N-acetylglucosamine diphosphorylase / glucose-1-phosphate thymidylyltransferase / UDP-N-acetylgalactosamine diphosphorylase / glucosamine-1-phosphate N-acetyltransferase / galactosamine-1-phosphate N-acetyltransferase: MJ_1101.

Further reactions:
  Sedoheptulose 7-phosphate <=> D-glycero-beta-D-manno-Heptose 7-phosphate (R05645, EC 5.3.1.28). Catalysed by D-sedoheptulose 7-phosphate isomerase: MJ_1335.
  D-Glucose 1-phosphate => dTDP-glucose. dTTP + D-Glucose 1-phosphate <=> Diphosphate + dTDP-glucose (R02328, EC 2.7.7.24). Catalysed by UDP-N-acetylglucosamine diphosphorylase / glucose-1-phosphate thymidylyltransferase / UDP-N-acetylgalactosamine diphosphorylase / glucosamine-1-phosphate N-acetyltransferase / galactosamine-1-phosphate N-acetyltransferase: MJ_1101.
  D-Mannose 6-phosphate <=> D-Mannose 1-phosphate (R01818, EC 5.4.2.8). Catalysed by phosphomannomutase: MJ_0399.
  Sedoheptulose 7-phosphate <=> D-glycero-alpha-D-manno-Heptose 7-phosphate (R09769, EC 5.3.1.28). Catalysed by D-sedoheptulose 7-phosphate isomerase: MJ_1335.
  D-Glucose 1-phosphate => UDP-glucose. UTP + D-Glucose 1-phosphate <=> Diphosphate + UDP-glucose (R00289, EC 2.7.7.9). Catalysed by UTP--glucose-1-phosphate uridylyltransferase: MJ_1334.
  UDP-glucose <=> UDP-alpha-D-galactose (R00291, EC 5.1.3.2). Catalysed by UDP-glucose 4-epimerase: MJ_0211.
  alpha-D-Glucose 6-phosphate <=> D-Fructose 6-phosphate (R13199, EC 5.3.1.9). Catalysed by glucose-6-phosphate isomerase: MJ_1605.

Modules complete in this genome:
  UDP-GlcNAc biosynthesis, prokaryotes, Fru-6P => UDP-GlcNAc (M00909)
  UDP-GlcA/GalA biosynthesis, UDP-Glc => UDP-GlcA => UDP-GalA (M00999)
  UDP-ManNAcA biosynthesis, UDP-GlcNAc => UDP-ManNAcA (M01014)
